One subsystem of Eggerthella lenta DSM 11767 (maitevs/proyecto_redes), a genome-scale metabolic model of Eggerthella lenta: 9 reactions and 14 genes.
The model file names no subsystems; reactions are grouped by the subsystem or pathway that their identifiers have in BiGG, VMH, KEGG or MetaCyc, so a group may be only a fragment of its pathway.

1. 3-hydroxyacyl-CoA dehydratase (3-hydroxybutanoyl-CoA), EC 4.2.1.150, 4.2.1.17, 4.2.1.55
   (S)-3-hydroxybutanoyl-CoA(4-) <=> Crotonoyl-CoA(4-) + H2O  (cytosol)
   Genes: Eggerthella_lenta_DSM11767_CDS_2447 or Eggerthella_lenta_DSM11767_CDS_2417 or Eggerthella_lenta_DSM11767_CDS_2447_CDS or Eggerthella_lenta_DSM11767_CDS_2417_CDS or Eggerthella_lenta_DSM11767_CDS_1758_CDS or Eggerthella_lenta_DSM11767_CDS_1758

2. 3-hydroxyacyl-CoA dehydratase (3-hydroxyoctanoyl-CoA), EC 4.2.1.17, 4.2.1.74
   3S-Hydroxy-Octanoyl-CoA (n-C8:0 CoA) <=> H2O + (2E)-Octenoyl-CoA (N-C8:0 CoA)  (cytosol)
   Genes: Eggerthella_lenta_DSM11767_CDS_2417 or Eggerthella_lenta_DSM11767_CDS_2447_CDS or Eggerthella_lenta_DSM11767_CDS_2447 or Eggerthella_lenta_DSM11767_CDS_2417_CDS or Eggerthella_lenta_DSM11767_CDS_1758_CDS or Eggerthella_lenta_DSM11767_CDS_1758

3. 3-hydroxyacyl-CoA dehydratase (3-hydroxydecanoyl-CoA), EC 4.2.1.17, 4.2.1.74
   3-Hydroxy-Decanoyl Coenzyme A (N-C10:0 Coenzyme A) <=> 2E,Decanoyl Coenzyme A (N-C10:0 Coenzyme A) + H2O  (cytosol)
   Genes: Eggerthella_lenta_DSM11767_CDS_2447 or Eggerthella_lenta_DSM11767_CDS_2447_CDS or Eggerthella_lenta_DSM11767_CDS_2417 or Eggerthella_lenta_DSM11767_CDS_1758_CDS or Eggerthella_lenta_DSM11767_CDS_1758 or Eggerthella_lenta_DSM11767_CDS_2417_CDS

4. 3-hydroxyacyl-CoA dehydratase (3-hydroxydodecanoyl-CoA), EC 4.2.1.17, 4.2.1.74
   3-Hydroxy-Lauroyl Coenzyme A <=> 2E,Lauroyl Coenzyme A + H2O  (cytosol)
   Genes: Eggerthella_lenta_DSM11767_CDS_2447 or Eggerthella_lenta_DSM11767_CDS_2447_CDS or Eggerthella_lenta_DSM11767_CDS_2417 or Eggerthella_lenta_DSM11767_CDS_2417_CDS or Eggerthella_lenta_DSM11767_CDS_1758_CDS or Eggerthella_lenta_DSM11767_CDS_1758

5. 3-hydroxyacyl-CoA dehydratase (3-hydroxytetradecanoyl-CoA), EC 4.2.1.17, 4.2.1.74
   (S)-3-hydroxytetradecanoyl-CoA <=> H2O + (2E)-tetradecenoyl-CoA (4-)  (cytosol)
   Genes: Eggerthella_lenta_DSM11767_CDS_2447 or Eggerthella_lenta_DSM11767_CDS_2417 or Eggerthella_lenta_DSM11767_CDS_2447_CDS or Eggerthella_lenta_DSM11767_CDS_1758_CDS or Eggerthella_lenta_DSM11767_CDS_1758 or Eggerthella_lenta_DSM11767_CDS_2417_CDS

6. 3-hydroxyacyl-CoA dehydratase (3-hydroxyhexadecanoyl-CoA), EC 4.2.1.17, 4.2.1.74
   3-hydroxyhexadecanoyl-CoA <=> H2O + (2E)-Hexadecenoyl-CoA  (cytosol)
   Genes: Eggerthella_lenta_DSM11767_CDS_1758 or Eggerthella_lenta_DSM11767_CDS_1758_CDS or Eggerthella_lenta_DSM11767_CDS_2417_CDS or Eggerthella_lenta_DSM11767_CDS_2447 or Eggerthella_lenta_DSM11767_CDS_2417 or Eggerthella_lenta_DSM11767_CDS_2447_CDS

7. Acetyl Coenzyme A Acp Transacylase, EC 2.3.1.-, 2.3.1.179, 2.3.1.180
   Acetyl-CoA + Acyl carrier protein <=> Acetyl-ACP + CoA  (cytosol)
   Genes: (Eggerthella_lenta_DSM11767_CDS_1134 or Eggerthella_lenta_DSM11767_CDS_1134_CDS) and (Eggerthella_lenta_DSM11767_CDS_1750_CDS or Eggerthella_lenta_DSM11767_CDS_1750)

8. Beta-ketoacyl-ACP synthase, EC 2.3.1.-, 2.3.1.179, 2.3.1.180
   Acetyl-ACP + H+ + Malonyl-[acyl-carrier protein] => Acyl carrier protein + Acetoacetyl-ACP + CO2  (cytosol)
   Genes: ((Eggerthella_lenta_DSM11767_CDS_1134 or Eggerthella_lenta_DSM11767_CDS_1134_CDS) and (Eggerthella_lenta_DSM11767_CDS_1750_CDS or Eggerthella_lenta_DSM11767_CDS_1750)) or Eggerthella_lenta_DSM11767_CDS_3213 or Eggerthella_lenta_DSM11767_CDS_3213_CDS

9. Malonyl Coenzyme A-Acp Transacylase, EC 2.3.1.-, 2.3.1.0, 2.3.1.39
   Acyl carrier protein + Malonyl-CoA <=> CoA + Malonyl-[acyl-carrier protein]  (cytosol)
   Genes: Eggerthella_lenta_DSM11767_CDS_1132_CDS or Eggerthella_lenta_DSM11767_CDS_1132

Subsystem: Membrane Lipid Metabolism